KBase model GCF_000006965.1: Transport, Inner Membrane
Organism: Sinorhizobium meliloti 1021
34 reactions and 106 genes.
The model file names no subsystems; reactions are grouped by the subsystem or pathway that their identifiers have in BiGG, VMH, KEGG or MetaCyc, so a group may be only a fragment of its pathway.

reaction | equation | compartment | EC | gene rule | PMID
rxn05167_c0: D-xylose transport via ABC system | H2O [cytosol] + ATP [cytosol] + Xylose [extracellular space] -> ADP [cytosol] + Phosphate [cytosol] + H+ [cytosol] + Xylose [cytosol] | several | - | SMa0271 and SM_b20718 and SM_b20903 and SMa0270 and SM_b20720 and SM_b20902 and SMc03159 and SM_b20904 and SMa0273 and SM_b20719 and SMc02338 and SMc02452 | -
rxn10147_c0: Cob(1)alamin transport via ABC system | H2O [cytosol] + ATP [cytosol] + Cbl [extracellular space] -> ADP [cytosol] + Phosphate [cytosol] + H+ [cytosol] + Cbl [cytosol] | several | 3.6.3.33 | SMa1741 | -
rxn10148_c0: Lysine/Cadaverine antiporter | L-Lysine [extracellular space] + H+ [extracellular space] + Cadaverine [cytosol] <-> L-Lysine [cytosol] + H+ [cytosol] + Cadaverine [extracellular space] | several | - | SMa0684 and SMa0678 | -
rxn05158_c0: ATP phosphohydrolase (glycerol-3-phosphate-importing) | H2O [cytosol] + ATP [cytosol] + Glycerol-3-phosphate [extracellular space] -> ADP [cytosol] + Phosphate [cytosol] + H+ [cytosol] + Glycerol-3-phosphate [cytosol] | several | 3.6.3.20, 7.6.2.j | SM_b20419 or SM_b20416 or (SM_b20418 and SM_b21219) or (SM_b20417 and SMc02514) | -
rxn05161_c0: nonpolar-amino-acid-transporting ATPase | H2O [cytosol] + ATP [cytosol] + L-Leucine [extracellular space] -> ADP [cytosol] + Phosphate [cytosol] + H+ [cytosol] + L-Leucine [cytosol] | several | 3.6.3.22 | (SMc03119 and SMc01948) or (SMc01946 and SMc00513 and SMc00078) or (SMc03117 and SMc01950) or SMc01949 or (SMc02359 and SM_b20787 and SMc01951) | -
rxn10131_c0: arginine/ornithine antiporter | L-Arginine [extracellular space] + Ornithine [cytosol] <-> L-Arginine [cytosol] + Ornithine [extracellular space] | several | - | SMa1667 and SMa1668 | -
rxn05219_c0: nonpolar-amino-acid-transporting ATPase | H2O [cytosol] + ATP [cytosol] + L-Methionine [extracellular space] -> ADP [cytosol] + Phosphate [cytosol] + L-Methionine [cytosol] + H+ [cytosol] | several | 3.6.3.22 | SMc04236 and SMc03158 and SMc03157 and SMc02661 | -
rxn10154_c0: succinate transport via proton symport (2 H) | Succinate [extracellular space] + 2 H+ [extracellular space] <-> Succinate [cytosol] + 2 H+ [cytosol] | several | - | SM_b20611 | -
rxn05164_c0: ATP phosphohydrolase (polar-amino-acid-importing) | H2O [cytosol] + ATP [cytosol] + L-Histidine [extracellular space] -> ADP [cytosol] + Phosphate [cytosol] + H+ [cytosol] + L-Histidine [cytosol] | several | 3.6.3.21 | SMc00670 | -
rxn05552_c0: ethanesulfonate transport via ABC system | H2O [cytosol] + ATP [cytosol] + ethanesulfonate [extracellular space] -> ADP [cytosol] + Phosphate [cytosol] + H+ [cytosol] + ethanesulfonate [cytosol] | several | - | SM_b20569 | -
rxn05172_c0: ATP phosphohydrolase (taurine-importing) | H2O [cytosol] + ATP [cytosol] + Taurine [extracellular space] -> ADP [cytosol] + Phosphate [cytosol] + H+ [cytosol] + Taurine [cytosol] | several | 3.6.3.36, 3.A.1.17.- | SM_b20569 or (SMc02346 and SM_b21527) or SM_b21526 or SM_b21528 | -
rxn05175_c0: spermidine transport via ABC system | H2O [cytosol] + ATP [cytosol] + Spermidine [extracellular space] -> ADP [cytosol] + Phosphate [cytosol] + H+ [cytosol] + Spermidine [cytosol] | several | 3.6.3.31 | SMc01653 and SMa1753 and SMc01655 and SMc01634 and SM_b20381 and SMc04393 and SMc01654 and SM_b21274 and SMc00772 and SMc01632 and SMc00773 and SM_b20284 and SM_b20281 and SMc01633 and SM_b20282 and SM_b20382 and SM_b21275 and SM_b21273 and SMc01631 and SMc00771 and SM_b20283 and SMc01652 | -
rxn05183_c0: D-methionine transport via ABC system | H2O [cytosol] + ATP [cytosol] + D-Methionine [extracellular space] -> ADP [cytosol] + Phosphate [cytosol] + H+ [cytosol] + D-Methionine [cytosol] | several | 7.4.2.j | SMc04236 and SMc02661 and SMc03157 and SMc03158 | -
rxn05163_c0: putrescine transport via ABC system | H2O [cytosol] + ATP [cytosol] + Putrescine [extracellular space] -> ADP [cytosol] + Phosphate [cytosol] + H+ [cytosol] + Putrescine [cytosol] | several | 3.6.3.31 | SMc01653 and SMa1753 and SMc01655 and SMc01634 and SM_b20381 and SMc04393 and SMc01654 and SM_b21274 and SMc00772 and SMc01632 and SMc00773 and SM_b20284 and SM_b20281 and SMc01633 and SM_b20282 and SM_b20382 and SM_b21275 and SMc01631 and SM_b21273 and SMc00771 and SM_b20283 and SMc01652 | -
rxn10133_c0: 3-phenylpropionate transport via proton symport, reversible | H+ [extracellular space] + Phenylpropanoate [extracellular space] <-> H+ [cytosol] + Phenylpropanoate [cytosol] | several | - | SMc00172 | -
rxn05173_c0: L-arabinose transport via ABC system | H2O [cytosol] + ATP [cytosol] + L-Arabinose [extracellular space] -> ADP [cytosol] + Phosphate [cytosol] + H+ [cytosol] + L-Arabinose [cytosol] | several | - | SMc02471 or (SM_b20508 and SM_b20895) | -
rxn05608_c0: ATP phosphohydrolase (disaccharide-importing) | H2O [cytosol] + ATP [cytosol] + Amylotriose [extracellular space] -> ADP [cytosol] + Phosphate [cytosol] + H+ [cytosol] + Amylotriose [cytosol] | several | 3.6.3.18 | SM_b20658 and SM_b20661 and SM_b21106 and SM_b21216 and SM_b20328 and SM_b21103 and SM_b21459 and SM_b21104 and SM_b20327 and SM_b21460 and SM_b21105 and SM_b21461 and SM_b21458 and SM_b20325 and SM_b21152 and SM_b20326 and SM_b20659 | -
rxn10152_c0: Fumarate transport via proton symport (2 H) | 2 H+ [extracellular space] + Fumarate [extracellular space] <-> 2 H+ [cytosol] + Fumarate [cytosol] | several | - | SM_b20611 | -
rxn05170_c0: Maltose-ABC transport | H2O [cytosol] + ATP [cytosol] + Maltose [extracellular space] -> ADP [cytosol] + Phosphate [cytosol] + H+ [cytosol] + Maltose [cytosol] | several | 3.6.3.18, 3.6.3.19, 3.A.1.1.- | (SM_b20661 and SM_b21106 and SM_b21216 and SM_b20328 and SM_b21460 and SM_b21152) or SMc02471 or (SM_b20658 and SM_b21103 and SM_b21459 and SM_b20327 and SM_b21104 and SM_b21105 and SM_b21458 and SM_b21461 and SM_b20325 and SM_b20326 and SM_b20659) | -
rxn05594_c0: Isethionate transport via ABC system | H2O [cytosol] + ATP [cytosol] + Isethionate [extracellular space] -> ADP [cytosol] + Phosphate [cytosol] + H+ [cytosol] + Isethionate [cytosol] | several | - | SM_b20569 | -
rxn05512_c0: butanesulfonate transport via ABC system | H2O [cytosol] + ATP [cytosol] + butanesulfonate [extracellular space] -> ADP [cytosol] + Phosphate [cytosol] + H+ [cytosol] + butanesulfonate [cytosol] | several | - | SM_b20569 | -
rxn05181_c0: Glycine betaine transport via ABC system | H2O [cytosol] + ATP [cytosol] + BET [extracellular space] -> ADP [cytosol] + Phosphate [cytosol] + H+ [cytosol] + BET [cytosol] | several | 3.A.1.12.- | SMa1466 or (SMa1729 and SMc04311) | -
rxn10153_c0: Malate transport via proton symport (2 H) | 2 H+ [extracellular space] + L-Malate [extracellular space] <-> 2 H+ [cytosol] + L-Malate [cytosol] | several | - | SM_b20611 | -
rxn05165_c0: nonpolar-amino-acid-transporting ATPase | H2O [cytosol] + ATP [cytosol] + L-Proline [extracellular space] -> ADP [cytosol] + Phosphate [cytosol] + H+ [cytosol] + L-Proline [cytosol] | several | 3.6.3.22 | SMa1466 or (SMa1729 and SMc04311) | -
rxn05618_c0: manganese transport in via proton symport | Mn2+ [extracellular space] + H+ [extracellular space] -> Mn2+ [cytosol] + H+ [cytosol] | several | 2.A.55.-.- | SMa1115 | -
rxn05160_c0: monosaccharide-transporting ATPase | H2O [cytosol] + ATP [cytosol] + D-Ribose [extracellular space] -> ADP [cytosol] + Phosphate [cytosol] + H+ [cytosol] + D-Ribose [cytosol] | several | 3.6.3.17 | SM_b20507 and SMa0198 and SM_b21342 and SM_b20316 and SM_b20315 and SM_b20349 and SMa0197 and SM_b20672 and SM_b20503 and SM_b20502 and SM_b20352 | -
rxn05656_c0: sulfoacetate transport via ABC system | H2O [cytosol] + ATP [cytosol] + Sulfoacetate [extracellular space] -> ADP [cytosol] + Phosphate [cytosol] + H+ [cytosol] + Sulfoacetate [cytosol] | several | - | SM_b20569 | -
rxn10174_c0: maltohexaose transport via ABC system | H2O [cytosol] + ATP [cytosol] + Maltohexaose [extracellular space] -> ADP [cytosol] + Phosphate [cytosol] + H+ [cytosol] + Maltohexaose [cytosol] | several | - | (SM_b20326 and SM_b21459 and SM_b21104 and SM_b20659) or (SM_b20658 and SM_b21458 and SM_b20327 and SM_b21105) or (SM_b20661 and SM_b21106 and SM_b21216 and SM_b20328 and SM_b21460 and SM_b21152) or (SM_b21461 and SM_b21103 and SM_b20325) | -
rxn05179_c0: nonpolar-amino-acid-transporting ATPase | H2O [cytosol] + ATP [cytosol] + L-Isoleucine [extracellular space] -> ADP [cytosol] + Phosphate [cytosol] + H+ [cytosol] + L-Isoleucine [cytosol] | several | 3.6.3.22 | (SMc03119 and SMc01948) or (SMc01946 and SMc00513 and SMc00078) or (SMc03117 and SMc01950) or SMc01949 or (SMc02359 and SM_b20787 and SMc01951) | -
rxn10151_c0: Aspartate transport via proton symport (2 H) | L-Aspartate [extracellular space] + 2 H+ [extracellular space] <-> L-Aspartate [cytosol] + 2 H+ [cytosol] | several | - | SM_b20611 | -
rxn05621_c0: methanesulfonate transport via ABC system | H2O [cytosol] + ATP [cytosol] + methanesulfonate [extracellular space] -> ADP [cytosol] + Phosphate [cytosol] + H+ [cytosol] + methanesulfonate [cytosol] | several | - | SM_b20569 | -
rxn05168_c0: nonpolar-amino-acid-transporting ATPase | H2O [cytosol] + ATP [cytosol] + L-Valine [extracellular space] -> ADP [cytosol] + Phosphate [cytosol] + H+ [cytosol] + L-Valine [cytosol] | several | 3.6.3.22 | (SMc03119 and SMc01948) or (SMc01946 and SMc00513 and SMc00078) or (SMc03117 and SMc01950) or SMc01949 or (SMc02359 and SM_b20787 and SMc01951) | -
rxn05177_c0: thiamine transport via ABC system | H2O [cytosol] + ATP [cytosol] + Thiamin [extracellular space] -> ADP [cytosol] + Phosphate [cytosol] + H+ [cytosol] + Thiamin [cytosol] | several | 7.6.2.p | SMc03870 and SMc03871 and SMc03869 | -
rxn05147_c0: D-Glucose-ABC transport | H2O [cytosol] + ATP [cytosol] + D-Glucose [extracellular space] -> ADP [cytosol] + Phosphate [cytosol] + D-Glucose [cytosol] + H+ [cytosol] | several | 7.5.2.- | SMc02471 | -

Genes: SMa0271, SM_b20718, SM_b20903, SMa0270, SM_b20720, SM_b20902, SMc03159, SM_b20904, SMa0273, SM_b20719, SMc02338, SMc02452, SMa1741, SMa0684, SMa0678, SM_b20419, SM_b20416, SM_b20418, SM_b21219, SM_b20417, SMc02514, SMc03119, SMc01948, SMc01946, SMc00513, SMc00078, SMc03117, SMc01950, SMc01949, SMc02359, SM_b20787, SMc01951, SMa1667, SMa1668, SMc04236, SMc03158, SMc03157, SMc02661, SM_b20611, SMc00670, SM_b20569, SMc02346, SM_b21527, SM_b21526, SM_b21528, SMc01653, SMa1753, SMc01655, SMc01634, SM_b20381, SMc04393, SMc01654, SM_b21274, SMc00772, SMc01632, SMc00773, SM_b20284, SM_b20281, SMc01633, SM_b20282, SM_b20382, SM_b21275, SM_b21273, SMc01631, SMc00771, SM_b20283, SMc01652, SMc00172, SMc02471, SM_b20508, SM_b20895, SM_b20658, SM_b20661, SM_b21106, SM_b21216, SM_b20328, SM_b21103, SM_b21459, SM_b21104, SM_b20327, SM_b21460, SM_b21105, SM_b21461, SM_b21458, SM_b20325, SM_b21152, SM_b20326, SM_b20659, SMa1466, SMa1729, SMc04311, SMa1115, SM_b20507, SMa0198, SM_b21342, SM_b20316, SM_b20315, SM_b20349, SMa0197, SM_b20672, SM_b20503, SM_b20502, SM_b20352, SMc03870, SMc03871, SMc03869